Path2Models BMID000000140553: Valine, leucine and isoleucine degradation
Organism: Bacillus megaterium (strain ATCC 12872 / QMB1551)
31 reactions and 50 genes.
The model assigns no subsystems; reactions are grouped by the KEGG pathway of their KEGG reaction, so a group may be only a fragment of its pathway. Arrows are two-way because the pipeline did not curate directions.

1. succinyl-CoA:acetoacetate CoA-transferase (MNXR3946_i), EC 2.8.3.5
   acetoacetate + succinyl-CoA(5-) <-> acetoacetyl-CoA(4-) + succinate(2-)  (intracellular)
   Genes: BMQ_2369 or BMQ_2370 or BMQ_4405 or BMQ_4406

2. Acetyl-CoA:acetyl-CoA C-acetyltransferase (MNXR341_i), EC 2.3.1.16, 2.3.1.9
   CoA + acetoacetyl-CoA(4-) <-> 2 acetyl-CoA(4-)  (intracellular)
   Genes: BMQ_2371 or BMQ_2497 or BMQ_4407 or BMQ_5185

3. (S)-3-hydroxy-3-methylglutaryl-CoA acetoacetate-lyase (acetyl-CoA-forming) (MNXR2984_i), EC 4.1.3.4
   acetoacetate + acetyl-CoA(4-) <-> (3S)-3-hydroxy-3-methylglutaryl-CoA(5-)  (intracellular)
   Genes: BMQ_0977 or BMQ_4408 or MetaCyc_GHSY_977_MONOMER or MetaCyc_GHSY_4408_MONOMER

4. acetyl-CoA:propanoyl-CoA 2-C-acetyltransferase (MNXR342_i), EC 2.3.1.16, 2.3.1.9
   CoA + 2-methylacetoacetyl-CoA(4-) <-> acetyl-CoA(4-) + propionyl-CoA(4-)  (intracellular)
   Genes: BMQ_5006

5. Propanoyl-CoA:carbon-dioxide ligase (ADP-forming) (MNXR4384_i), EC 6.4.1.3
   H(+) + (S)-methylmalonyl-CoA(5-) + ADP + phosphate <-> ATP + bicarbonate + propionyl-CoA(4-)  (intracellular)
   Genes: BMQ_4426

6. (S)-Methylmalonate semialdehyde:NAD+ oxidoreductase (CoA-propanoylating) (MNXR3609_i), EC 1.2.1.27
   CoA + NAD(+) + (S)-methylmalonate semialdehyde <-> NADH(2-) + CO(2) + propionyl-CoA(4-)  (intracellular)
   Genes: BMQ_0490 or BMQ_4418

7. R07603 (MNXR60447_i), EC 1.2.4.4
   2 H(+) + (S)-3-methyl-2-oxovalerate + Thiamine diphosphate <-> CO(2) + 2-Methyl-1-hydroxybutyl-TPP  (intracellular)
   Genes: BMQ_4438 or BMQ_4439 or BMQ_1349 or BMQ_1882 or BMQ_4437 or BMQ_4440

8. R07604 (MNXR60448_i), EC 1.2.4.4
   H(+) + [Dihydrolipoyllysine-residue (2-methylpropanoyl)transferase] S-(2-methylbutanoyl)dihydrolipoyllysine + Thiamine diphosphate <-> 2-Methyl-1-hydroxybutyl-TPP + Enzyme N6-(lipoyl)lysine  (intracellular)
   Genes: BMQ_4438 or BMQ_4439 or BMQ_1349 or BMQ_1882 or BMQ_4437 or BMQ_4440

9. enzyme N6-(dihydrolipoyl)lysine:NAD+ oxidoreductase (MNXR60456_i), EC 1.8.1.4
   H(+) + NADH(2-) + Enzyme N6-(lipoyl)lysine <-> dihydrolipoylprotein + NAD(+)  (intracellular)
   Genes: BMQ_1349 or BMQ_1882 or BMQ_4440 or BMQ_2896 or BMQ_2897 or BMQ_4113 or BMQ_4114 or BMQ_4437 or BMQ_4438 or BMQ_4439 or BMQ_1346 or BMQ_1347 or BMQ_1348 or BMQ_1879 or BMQ_1880 or BMQ_1881

10. (S)-2-methylbutanoyl-CoA:enzyme N6-(dihydrolipoyl)lysine S-(2-methylbutanoyl)transferase (MNXR59455_i), EC 2.3.1.168
   dihydrolipoylprotein + 2-methylbutanoyl-CoA <-> CoA + [Dihydrolipoyllysine-residue (2-methylpropanoyl)transferase] S-(2-methylbutanoyl)dihydrolipoyllysine  (intracellular)
   Genes: BMQ_4437 or BMQ_1349 or BMQ_1882 or BMQ_4438 or BMQ_4439 or BMQ_4440

11. 2-methylpropanoyl-CoA:enzyme N6-(dihydrolipoyl)lysine S-(2-methylpropanoyl)transferase (MNXR15106_i), EC 2.3.1.168
   dihydrolipoylprotein + isobutyryl-CoA <-> CoA + [Dihydrolipoyllysine-residue (2-methylpropanoyl)transferase] S-(2-methylpropanoyl)dihydrolipoyllysine  (intracellular)
   Genes: BMQ_4437

12. R07600 (MNXR60444_i), EC 1.2.4.4
   H(+) + [Dihydrolipoyllysine-residue (2-methylpropanoyl)transferase] S-(2-methylpropanoyl)dihydrolipoyllysine + Thiamine diphosphate <-> 2-Methyl-1-hydroxypropyl-TPP + Enzyme N6-(lipoyl)lysine  (intracellular)
   Genes: BMQ_4438 or BMQ_4439

13. R07599 (MNXR60443_i), EC 1.2.4.4
   2 H(+) + 3-methyl-2-oxobutanoate + Thiamine diphosphate <-> CO(2) + 2-Methyl-1-hydroxypropyl-TPP  (intracellular)
   Genes: BMQ_4438 or BMQ_4439

14. R07601 (MNXR60445_i), EC 1.2.4.4
   2 H(+) + 4-methyl-2-oxopentanoate + Thiamine diphosphate <-> CO(2) + 3-Methyl-1-hydroxybutyl-TPP  (intracellular)
   Genes: BMQ_4438 or BMQ_4439

15. R07602 (MNXR60446_i), EC 1.2.4.4
   H(+) + [Dihydrolipoyllysine-residue (2-methylpropanoyl)transferase] S-(3-methylbutanoyl)dihydrolipoyllysine + Thiamine diphosphate <-> 3-Methyl-1-hydroxybutyl-TPP + Enzyme N6-(lipoyl)lysine  (intracellular)
   Genes: BMQ_4438 or BMQ_4439

16. 3-methylbutanoyl-CoA:enzyme N6-(dihydrolipoyl)lysine S-(3-methylbutanoyl)transferase (MNXR15557_i), EC 2.3.1.168
   dihydrolipoylprotein + isovaleryl-CoA <-> CoA + [Dihydrolipoyllysine-residue (2-methylpropanoyl)transferase] S-(3-methylbutanoyl)dihydrolipoyllysine  (intracellular)
   Genes: BMQ_4437

17. (3R)-beta-leucine:NAD+ oxidoreductase(deaminating) (MNXR15507_i), EC 1.4.1.9
   H2O + (3R)-beta-leucine zwitterion + NAD(+) <-> H(+) + NADH(2-) + NH4(+) + 3-oxo-4-methylpentanoate  (intracellular)
   Genes: BMQ_4442

18. L-leucine:NAD+ oxidoreductase (deaminating) (MNXR5732_i), EC 1.4.1.9
   H(+) + NADH(2-) + NH4(+) + 4-methyl-2-oxopentanoate <-> L-leucine zwitterion + H2O + NAD(+)  (intracellular)
   Genes: BMQ_4442 or BMQ_2513 or MetaCyc_GHSY_5306_MONOMER

19. L-Leucine:2-oxoglutarate aminotransferase (MNXR31792_i), EC 2.6.1.42, 2.6.1.6, 2.6.1.67
   4-methyl-2-oxopentanoate + L-glutamate <-> L-leucine zwitterion + 2-oxoglutarate  (intracellular)
   Genes: BMQ_2513 or BMQ_4442 or MetaCyc_GHSY_2513_MONOMER

20. L-Valine:2-oxoglutarate aminotransferase (MNXR32586_i), EC 2.6.1.42, 2.6.1.6
   3-methyl-2-oxobutanoate + L-glutamate <-> L-valine zwitterion + 2-oxoglutarate  (intracellular)
   Genes: BMQ_2513 or BMQ_2390 or BMQ_4442 or MetaCyc_GHSY_2513_MONOMER

21. L-Isoleucine:2-oxoglutarate aminotransferase (MNXR31743_i), EC 2.6.1.42, 2.6.1.67
   2-oxoglutarate + L-isoleucine zwitterion <-> (S)-3-methyl-2-oxovalerate + L-glutamate  (intracellular)
   Genes: BMQ_2513 or BMQ_4442 or MetaCyc_GHSY_2513_MONOMER

22. L-Isoleucine:oxygen oxidoreductase (deaminating) (MNXR5949_i), EC 1.4.3.2
   H2O + L-isoleucine zwitterion + dioxygen <-> NH4(+) + hydrogen peroxide + (S)-3-methyl-2-oxovalerate  (intracellular)
   Genes: BMQ_2513

23. L-Valine:NAD+ oxidoreductase(deaminating) (MNXR14818_i), EC 1.4.1.23, 1.4.1.9
   H(+) + NADH(2-) + NH4(+) + 3-methyl-2-oxobutanoate <-> L-valine zwitterion + H2O + NAD(+)  (intracellular)
   Genes: BMQ_4442 or BMQ_2390 or BMQ_2513

24. (S)-Methylmalonate semialdehyde:NAD+ oxidoreductase (MNXR15472_i), EC 1.2.1.3
   H2O + NAD(+) + (S)-methylmalonate semialdehyde <-> 2 H(+) + NADH(2-) + methylmalonate(2-)  (intracellular)
   Genes: BMQ_1564 or BMQ_1891 or BMQ_2140 or BMQ_2374 or BMQ_3373

25. 3-Hydroxy-2-methylpropanoate:NAD+ oxidoreductase (MNXR2960_i), EC 1.1.1.31, 1.1.1.35
   3-hydroxy-2-isobutyrate + NAD(+) <-> H(+) + NADH(2-) + (S)-methylmalonate semialdehyde  (intracellular)
   Genes: MetaCyc_GHSY_690_MONOMER

26. L-3-amino-isobutanoate:2-oxoglutarate aminotransferase (MNXR30457_i), EC 2.6.1.22
   2-oxoglutarate + (S)-3-aminoisobutyric acid zwitterion <-> L-glutamate + (S)-methylmalonate semialdehyde  (intracellular)
   Genes: BMQ_4078 or MetaCyc_GHSY_4078_MONOMER

27. (R)-Methylmalonyl-CoA CoA-carbonylmutase (MNXR3604_i), EC 5.4.99.2
   succinyl-CoA(5-) <-> (R)-methylmalonyl-CoA(5-)  (intracellular)
   Genes: BMQ_4435 or BMQ_4436 or BMQ_5180

28. Methylmalonyl-CoA epimerase (MNXR3601_i), EC 5.1.99.1
   (R)-methylmalonyl-CoA(5-) <-> (S)-methylmalonyl-CoA(5-)  (intracellular)
   Genes: BMQ_4427

29. 2-methylpropanoyl-CoA:(acceptor) 2,3-oxidoreductase (MNXR59384_i), EC 1.3.8.1, 1.3.8.7, 1.3.99.-, 1.3.99.12
   AH2 + methacrylyl-CoA <-> isobutyryl-CoA + an oxidized electron acceptor  (intracellular)
   Genes: BMQ_2353

30. (S)-2-methylbutanoyl-CoA:acceptor 2,3-oxidoreductase (MNXR57763_i), EC 1.3.8.1, 1.3.8.7, 1.3.99.12, 1.3.99.2, 1.3.99.3
   AH2 + 2-methylbut-2-enoyl-CoA <-> 2-methylbutanoyl-CoA + an oxidized electron acceptor  (intracellular)
   Genes: BMQ_2353

31. 3-methylbutanoyl-CoA:(acceptor) 2,3-oxidoreductase (MNXR54968_i), EC 1.3.8.4, 1.3.8.7, 1.3.99.10, 1.3.99.3
   H(+) + isovaleryl-CoA + FAD <-> H(+) + FADH2 + 3-methylbut-2-enoyl-CoA  (intracellular)
   Genes: BMQ_2353